Histidine metabolism - Brucella abortus bv. 6 870
KEGG pathway babr00340
Organism: Brucella abortus bv. 6 870 (Prokaryotes > Bacteria > Alphaproteobacteria > Brucella)
Derived from the reference map by orthology, which does not show that the pathway is active here.
Class: Metabolism > Amino acid metabolism

Histidine biosynthesis, PRPP => histidine (module M00026, complete in this genome)
1) 5-Phospho-alpha-D-ribose 1-diphosphate <=> 1-(5-Phospho-D-ribosyl)-ATP. 1-(5-Phospho-D-ribosyl)-ATP + Diphosphate <=> ATP + 5-Phospho-alpha-D-ribose 1-diphosphate (R01071, EC 2.4.2.17). Catalysed by ATP phosphoribosyltransferase: hisG (DO74_2266); ATP phosphoribosyltransferase regulatory subunit: DO74_2267.
2) 1-(5-Phospho-D-ribosyl)-ATP => Phosphoribosyl-AMP. 1-(5-Phospho-D-ribosyl)-ATP + H2O <=> Phosphoribosyl-AMP + Diphosphate (R04035, EC 3.6.1.31). Catalysed by phosphoribosyl-ATP pyrophosphohydrolase: hisE (DO74_1955).
3) Phosphoribosyl-AMP => 5-(5-Phospho-D-ribosylaminoformimino)-1-(5-phosphoribosyl)-imidazole-4-carboxamide. Phosphoribosyl-AMP + H2O <=> 5-(5-Phospho-D-ribosylaminoformimino)-1-(5-phosphoribosyl)-imidazole-4-carboxamide (R04037, EC 3.5.4.19). Catalysed by phosphoribosyl-AMP cyclohydrolase: DO74_808.
4) 5-(5-Phospho-D-ribosylaminoformimino)-1-(5-phosphoribosyl)-imidazole-4-carboxamide <=> N-(5'-Phospho-D-1'-ribulosylformimino)-5-amino-1-(5''-phospho-D-ribosyl)-4-imidazolecarboxamide (R04640, EC 5.3.1.16). Catalysed by phosphoribosylformimino-5-aminoimidazole carboxamide ribotide isomerase: hisA (DO74_1957).
5) N-(5'-Phospho-D-1'-ribulosylformimino)-5-amino-1-(5''-phospho-D-ribosyl)-4-imidazolecarboxamide => D-erythro-1-(Imidazol-4-yl)glycerol 3-phosphate. N-(5'-Phospho-D-1'-ribulosylformimino)-5-amino-1-(5''-phospho-D-ribosyl)-4-imidazolecarboxamide + L-Glutamine <=> D-erythro-1-(Imidazol-4-yl)glycerol 3-phosphate + 1-(5'-Phosphoribosyl)-5-amino-4-imidazolecarboxamide + L-Glutamate (R04558, EC 4.3.2.10). Catalysed by imidazole glycerol-phosphate synthase subunit HisF: hisF (DO74_1956); imidazole glycerol-phosphate synthase subunit HisH: hisH (DO74_1958).
6) D-erythro-1-(Imidazol-4-yl)glycerol 3-phosphate => 3-(Imidazol-4-yl)-2-oxopropyl phosphate. D-erythro-1-(Imidazol-4-yl)glycerol 3-phosphate <=> 3-(Imidazol-4-yl)-2-oxopropyl phosphate + H2O (R03457, EC 4.2.1.19). Catalysed by imidazoleglycerol-phosphate dehydratase: DO74_1960.
7) 3-(Imidazol-4-yl)-2-oxopropyl phosphate <=> L-Histidinol phosphate. L-Histidinol phosphate + 2-Oxoglutarate <=> 3-(Imidazol-4-yl)-2-oxopropyl phosphate + L-Glutamate (R03243, EC 2.6.1.9). Catalysed by histidinol-phosphate aminotransferase: DO74_1229, hisC (DO74_2052).
8) L-Histidinol phosphate => L-Histidinol. L-Histidinol phosphate + H2O <=> L-Histidinol + Orthophosphate (R03013, EC 3.1.3.15). Catalysed by histidinol-phosphatase: hisN (DO74_2398).
9) L-Histidinol => L-Histidinal. L-Histidinol + NAD+ <=> L-Histidinal + NADH + H+ (R03012, EC 1.1.1.23). Catalysed by histidinol dehydrogenase: hisD (DO74_1581).
10) L-Histidinal => L-Histidine. L-Histidinal + H2O + NAD+ <=> L-Histidine + NADH + H+ (R01163, EC 1.1.1.23). Catalysed by histidinol dehydrogenase: hisD.

Histidine degradation, histidine => N-formiminoglutamate => glutamate (module M00045, complete in this genome)
1) L-Histidine => Urocanate. L-Histidine <=> Urocanate + Ammonia (R01168, EC 4.3.1.3). Catalysed by histidine ammonia-lyase: hutH (DO74_2717).
2) Urocanate => 4-Imidazolone-5-propanoate. 4-Imidazolone-5-propanoate <=> Urocanate + H2O (R02914, EC 4.2.1.49). Catalysed by urocanate hydratase: hutU (DO74_2715).
3) 4-Imidazolone-5-propanoate => N-Formimino-L-glutamate. 4-Imidazolone-5-propanoate + H2O <=> N-Formimino-L-glutamate (R02288, EC 3.5.2.7). Catalysed by imidazolonepropionase: hutI (DO74_2718).
4) N-Formimino-L-glutamate => N-Formyl-L-glutamate. N-Formimino-L-glutamate + H2O <=> N-Formyl-L-glutamate + Ammonia (R02286, EC 3.5.3.13). Catalysed by formimidoylglutamate deiminase: hutF (DO74_2719).
5) N-Formyl-L-glutamate => L-Glutamate. N-Formyl-L-glutamate + H2O <=> Formate + L-Glutamate (R00525, EC 3.5.1.68). Catalysed by N-formylglutamate deformylase: hutG (DO74_2716).

Further reactions
- L-Glutamate + L-Cysteine => gamma-L-Glutamyl-L-cysteine. ATP + L-Glutamate + L-Cysteine <=> ADP + Orthophosphate + gamma-L-Glutamyl-L-cysteine (R00894, EC 6.3.2.2). Catalysed by glutamate---cysteine ligase: DO74_2877.
- Imidazole-4-acetaldehyde => Imidazole-4-acetate. Imidazole-4-acetaldehyde + NAD+ + H2O <=> Imidazole-4-acetate + NADH + H+ (R04065, EC 1.2.1.3). Catalysed by aldehyde dehydrogenase (NAD+): DO74_1665, DO74_2633, aldA (DO74_2958).

Modules complete in this genome
- Histidine biosynthesis, PRPP => histidine (M00026)
- Histidine degradation, histidine => N-formiminoglutamate => glutamate (M00045)
